Path2Models BMID000000142087: Aminobenzoate degradation
Organism: Bacillus thuringiensis serovar kurstaki str. HD73
5 reactions and 7 genes.
The model assigns no subsystems; reactions are grouped by the KEGG pathway of their KEGG reaction, so a group may be only a fragment of its pathway. Arrows are two-way because the pipeline did not curate directions.

- H2O + crotonoyl-CoA(4-) <-> (S)-3-hydroxybutanoyl-CoA(4-) in the intracellular. (S)-3-Hydroxybutanoyl-CoA hydro-lyase (EC 4.2.1.-, 4.2.1.116, 4.2.1.17, 4.2.1.55), encoded by HD73_4817.
- H2O + 4-nitrophenyl phosphate <-> H(+) + 4-nitrophenolate + phosphate in the intracellular. 4-Nitrophenyl phosphate phosphohydrolase (EC 3.1.3.1, 3.1.3.2, 3.1.3.41), encoded by HD73_2983 or HD73_4652.
- H2O + an oxidized flavoprotein + paraoxon + sulfur <-> a reduced flavoprotein + parathion + dioxygen in the intracellular. Parathion,reduced-flavoprotein:oxygen oxidoreductase (EC 1.14.14.1), encoded by HD73_2783.
- H2O + benzamide <-> NH4(+) + benzoate in the intracellular. Acylamide aminohydrolase (EC 3.5.1.13, 3.5.1.4, 3.5.5.1), encoded by HD73_2237 or HD73_3409.
- acetate + 3-hydroxy-5- oxohexanoyl-CoA <-> acetyl-CoA(4-) + 3-hydroxy-5-oxohexanoate in the intracellular. 3-hydroxy-5-oxohexanoyl-CoA:acetate CoA-transferase (EC 2.8.3.-, 2.8.3.8), encoded by HD73_2535.